One subsystem of Lactobacillus fermentum strain 779_LFER (Tjmoutinho/Lactobacillus), a genome-scale metabolic model of Limosilactobacillus fermentum: 3 reactions and 6 genes.
The model file names no subsystems; reactions are grouped by the subsystem or pathway that their identifiers have in BiGG, VMH, KEGG or MetaCyc, so a group may be only a fragment of its pathway.

1. 4-hydroxy-5-phenyltetrahydro-1,3-oxazin-2-one:NAD+ oxidoreductase, EC 1.1.1.1
   NAD + 4-Hydroxy-5-phenyltetrahydro-1,3-oxazin-2-one ⇌ NADH + H+ + 5-Phenyl-1,3-oxazinane-2,4-dione  (cytosol)
   Genes: 1613__SBML_DOT)SBML_DOT__peg_._1245 or 1613__SBML_DOT)SBML_DOT__peg_._1772 or 1613__SBML_DOT)SBML_DOT__peg_._719 or 1613__SBML_DOT)SBML_DOT__peg_._744 or 1613__SBML_DOT)SBML_DOT__peg_._796

2. alcophosphamide:NAD+ oxidoreductase, EC 1.1.1.1
   NADH + H+ + Aldophosphamide ⇌ NAD + Alcophosphamide  (cytosol)
   Genes: 1613__SBML_DOT)SBML_DOT__peg_._1245 or 1613__SBML_DOT)SBML_DOT__peg_._1772 or 1613__SBML_DOT)SBML_DOT__peg_._719 or 1613__SBML_DOT)SBML_DOT__peg_._744 or 1613__SBML_DOT)SBML_DOT__peg_._796

3. 2-phenyl-1,3-propanediol monocarbamate:NAD+ oxidoreductase, EC 1.1.1.1
   NAD + 2-Phenyl-1,3-propanediol monocarbamate ⇌ NADH + H+ + 3-Carbamoyl-2-phenylpropionaldehyde  (cytosol)
   Genes: 1613__SBML_DOT)SBML_DOT__peg_._1245 or 1613__SBML_DOT)SBML_DOT__peg_._1772 or 1613__SBML_DOT)SBML_DOT__peg_._719 or 1613__SBML_DOT)SBML_DOT__peg_._744 or 1613__SBML_DOT)SBML_DOT__peg_._796

Genes: 1613__SBML_DOT, SBML_DOT__peg_._1245, SBML_DOT__peg_._1772, SBML_DOT__peg_._719, SBML_DOT__peg_._744, SBML_DOT__peg_._796

Subsystem: Drug metabolism - cytochrome P450